A KEGG organism pathway
Organism: Leishmania sp. Ghana 2012 LV757 (Eukaryotes > Protists > Euglenozoa > Kinetoplasts)
The steps and any description are KEGG's general ones. This genome's genes are matched to them by orthology.

[Reaction sequence 1]
1) D-Fructose 6-phosphate <=> D-Mannose 6-phosphate. D-Mannose 6-phosphate <=> D-Fructose 6-phosphate (R00772, EC 5.3.1.8). Catalysed by mannose-6-phosphate isomerase: GH5_03124 (94178616).
2) D-Mannose 6-phosphate <=> D-Mannose 1-phosphate (R01818, EC 5.4.2.8). Catalysed by phosphomannomutase: GH5_00207 (94175858).
3) D-Mannose 1-phosphate => GDP-mannose. GTP + D-Mannose 1-phosphate <=> Diphosphate + GDP-mannose (R00885, EC 2.7.7.13). Catalysed by mannose-1-phosphate guanylyltransferase: GH5_05323 (94180701).

[Further reactions]
* D-Fructose 6-phosphate => D-Fructose 1,6-bisphosphate. ATP + D-Fructose 6-phosphate <=> ADP + D-Fructose 1,6-bisphosphate (R00756, EC 2.7.1.11). Catalysed by 6-phosphofructokinase 1: GH5_03821 (94179281).
* D-Fructose 1,6-bisphosphate => D-Fructose 6-phosphate. D-Fructose 1,6-bisphosphate + H2O <=> D-Fructose 6-phosphate + Orthophosphate (R00762, EC 3.1.3.11). Catalysed by fructose-1,6-bisphosphatase I: GH5_07740 (94182967).
* D-Fructose 1,6-bisphosphate <=> D-Glyceraldehyde 3-phosphate. D-Fructose 1,6-bisphosphate <=> Glycerone phosphate + D-Glyceraldehyde 3-phosphate (R01068, EC 4.1.2.13). Catalysed by fructose-bisphosphate aldolase, class I: GH5_00134 (94175789).
* D-Glyceraldehyde 3-phosphate <=> Glycerone phosphate (R01015, EC 5.3.1.1). Catalysed by triosephosphate isomerase (TIM): GH5_04837 (94180252).
* D-Fructose 1-phosphate <=> Glycerone phosphate + D-Glyceraldehyde (R02568, EC 4.1.2.13). Catalysed by fructose-bisphosphate aldolase, class I: GH5_00134.
* D-Glyceraldehyde => D-Glyceraldehyde 3-phosphate. ATP + D-Glyceraldehyde <=> ADP + D-Glyceraldehyde 3-phosphate (R01059, EC 2.7.1.28). Catalysed by triose/dihydroxyacetone kinase / FAD-AMP lyase (cyclizing): GH5_06909 (94182188).
* D-Allose 6-phosphate <=> D-Allulose 6-phosphate (R09030, EC 5.3.1.6). Catalysed by ribose 5-phosphate isomerase B: GH5_04079 (94179531).

This pathway is Fructose and mannose metabolism - Leishmania sp. Ghana 2012 LV757.
KEGG pathway leis00051
Class: Metabolism > Carbohydrate metabolism

[Modules complete in this genome]
* GDP-Man biosynthesis, Fru-6P => GDP-Man (M01000)
